# Cardiolipin Biosynthesis CL(18:4(6Z,9Z,12Z,15Z)/20:4(5Z,8Z,11Z,14Z)/20:3(11Z,14Z,17Z)/16:1(9Z)) (SMP0250063)

Organism: Homo sapiens
Category: Metabolite Pathway / Metabolic

## Description
Cardiolipin (CL) is an important component of the inner mitochondrial membrane where it constitutes about 20% of the total lipid composition. It is essential for the optimal function of numerous enzymes that are involved in mitochondrial energy metabolism (Wikipedia). Cardiolipin biosynthesis occurs mainly in the mitochondria, but there also exists an alternative synthesis route for CDP-diacylglycerol that takes place in the endoplasmic reticulum. This second route may supplement this pathway. All membrane-localized enzymes are coloured dark green in the image. First, dihydroxyacetone phosphate (or glycerone phosphate) from glycolysis is used by the cytosolic enzyme glycerol-3-phosphate dehydrogenase [NAD(+)] to synthesize sn-glycerol 3-phosphate. Second, the mitochondrial outer membrane enzyme glycerol-3-phosphate acyltransferase esterifies an acyl-group to the sn-1 position of sn-glycerol 3-phosphate to form 1-acyl-sn-glycerol 3-phosphate (lysophosphatidic acid or LPA). Third, the enzyme 1-acyl-sn-glycerol-3-phosphate acyltransferase converts LPA into phosphatidic acid (PA or 1,2-diacyl-sn-glycerol 3-phosphate) by esterifying an acyl-group to the sn-2 position of the glycerol backbone. PA is then transferred to the inner mitochondrial membrane to continue cardiolipin synthesis. Fourth, magnesium-dependent phosphatidate cytidylyltransferase catalyzes the conversion of PA into CDP-diacylglycerol. Fifth, CDP-diacylglycerol--glycerol-3-phosphate 3-phosphatidyltransferase synthesizes phosphatidylglycerophosphate (PGP). Sixth, phosphatidylglycerophosphatase and protein-tyrosine phosphatase dephosphorylates PGP to form phosphatidylglycerol (PG). Last, cardiolipin synthase catalyzes the synthesis of cardiolipin by transferring a phosphatidyl group from a second CDP-diacylglycerol to PG. It requires a divalent metal cation cofactor.

## Reactions among these elements
1. Dihydroxyacetone phosphate + NADH => Glycerol 3-phosphate + NAD; catalysed by Glycerol-3-phosphate dehydrogenase [NAD(+)], cytoplasmic (GPD1)
2. Stearidonoyl-CoA + Glycerol 3-phosphate => Coenzyme A + LysoPA(18:4(6Z,9Z,12Z,15Z)/0:0); catalysed by Glycerol-3-phosphate acyltransferase (GPAM)
3. LysoPA(18:4(6Z,9Z,12Z,15Z)/0:0) + Arachidonyl-CoA => Coenzyme A + PA(18:4(6Z,9Z,12Z,15Z)/20:4(5Z,8Z,11Z,14Z)); catalysed by 1-Acyl-sn-glycerol-3-phosphate acyltransferase epsilon

## Proteins
Glycerol-3-phosphate dehydrogenase [NAD(+)], cytoplasmic (GPD1, P21695); 1-Acyl-sn-glycerol-3-phosphate acyltransferase epsilon (AGPAT5, Q9NUQ2); Phosphatidate cytidylyltransferase 2 (CDS2, O95674); CDP-diacylglycerol--glycerol-3-phosphate 3-phosphatidyltransferase, mitochondrial (PGS1, Q32NB8); Phosphatidylglycerophosphatase and protein-tyrosine phosphatase 1 (PTPMT1, Q8WUK0); Cardiolipin synthase (CRLS1, Q9UJA2); Glycerol-3-phosphate acyltransferase

## Genes in the diagram
GPAM

## Metabolites
Arachidonyl-CoA; Coenzyme A; Cytidine monophosphate; Cytidine triphosphate; Dihydroxyacetone phosphate; Glycerol 3-phosphate; Hydrogen Ion; LysoPA(18:4(6Z,9Z,12Z,15Z)/0:0); NAD; NADH; PA(18:4(6Z,9Z,12Z,15Z)/20:4(5Z,8Z,11Z,14Z)); PG(16:0/16:0); Phosphate; Pyrophosphate; Stearidonoyl-CoA; Water

## References
PMID 16678169, PMID 21173190, PMID 22409430, PMID 18238778, PMID 16460752, PMID 24549054, PMID 7772607, PMID 14702039, PMID 17974005